AGORA2 Enterococcus faecalis 12030: Lysine metabolism
Organism: Enterococcus faecalis 12030
7 reactions and 6 genes.

- L-Aspartate 4-semialdehyde + Pyruvate ⇌ 4-hydroxy-tetrahydrodipicolinate + H2O + H+ in the cytosol. 4-hydroxy-tetrahydrodipicolinate synthase, encoded by 1169282.3.1601.peg.
- 4-hydroxy-tetrahydrodipicolinate + H+ + NADH ⇌ H2O + NAD+ + 2,3,4,5-Tetrahydrodipicolinate in the cytosol. 4-hydroxy-tetrahydrodipicolinate reductase, encoded by 1169282.3.1899.peg.
- L-glutamate + H2O + H+ + 2,3,4,5-Tetrahydrodipicolinate → LL-2,6-Diaminoheptanedioate + 2-Oxoglutarate in the cytosol. L,L-diaminopimelate aminotransferase (irreversible), encoded by 1169282.3.1551.peg.
- LL-2,6-Diaminoheptanedioate ⇌ meso-2,6-Diaminoheptanedioate in the cytosol. diaminopimelate epimerase (EC 5.1.1.7), encoded by WM5_RS05545.
- 2-Oxoglutarate + N6-Acetyl-LL-2,6-diaminoheptanedioate ⇌ N Acetyl L 2 amino 6 oxopimelate + L-glutamate in the cytosol. Acetyl-L,L-diaminopimelate aminotransferase (EC 2.6.1.-), encoded by 1169282.3.1552.peg.
- H2O + N6-Acetyl-LL-2,6-diaminoheptanedioate → LL-2,6-Diaminoheptanedioate + Acetate in the cytosol. N-acetyl-L,L-diaminopimelate deacetylase irreversible, encoded by 1169282.3.402_17.peg.
- H+ + L-lysine → 1,5-Diaminopentane + CO2 in the cytosol. lysine decarboxylase (EC 4.1.1.18), no gene assigned.